161 (emmaatlls/git_repository_emma): Fructose and mannose metabolism
Organism: an organism or community that the file does not name
3 reactions and 3 genes.
The model file names no subsystems; reactions are grouped by the subsystem or pathway that their identifiers have in BiGG, VMH, KEGG or MetaCyc, so a group may be only a fragment of its pathway.

reaction | equation | compartment | EC | gene rule | PMID
A6PAG2 | ATP + Beta D-Galactose -> ADP + D-Galactose 6-phosphate + H+ | cytosol | - | - | -
D Fructose 1 phosphate D glyceraldehyde 3 phosphate lyase | D-Fructose 1-phosphate <-> Dihydroxyacetone phosphate + D-Glyceraldehyde | cytosol | 4.1.2.13 | JKJGDJ_02681 | -
Mannose 1 phosphate guanylyltransferase | GTP + H+ + D-Mannose 1-phosphate -> GDP-D-mannose + Diphosphate | cytosol | 2.7.7.13 | JKJGDJ_03647 or JKJGDJ_04492 | -

Genes: JKJGDJ_02681, JKJGDJ_03647, JKJGDJ_04492